One subsystem of Path2Models BMID000000140486, a genome-scale metabolic model of Legionella pneumophila (strain Lens): 7 reactions and 5 genes.
The model assigns no subsystems; reactions are grouped by the KEGG pathway of their KEGG reaction, so a group may be only a fragment of its pathway. Arrows are two-way because the pipeline did not curate directions.

1. 5,10-Methylenetetrahydrofolate:glycine hydroxymethyltransferase, EC 2.1.2.1
   (6R)-5,10-methylenetetrahydrofolate + H2O + glycine ⇌ L-serine + (6S)-5,6,7,8-tetrahydrofolate  (intracellular)
   Genes: lpl0762 or lpl0117

2. alpha-Aminopropiononitrile aminohydrolase, EC 3.5.5.1
   H(+) + 2 H2O + alpha-aminopropionitrile ⇌ NH4(+) + alanine  (intracellular)
   Genes: lpl0979

3. L-Asparagine amidohydrolase, EC 3.5.1.1, 3.5.1.38, 3.5.5.4
   NH4(+) + L-aspartate(1-) ⇌ L-asparagine zwitterion + H2O  (intracellular)
   Genes: lpl2786

4. L-aspartate:ammonia ligase (AMP-forming), EC 6.3.1.1, 6.3.5.4
   H(+) + diphosphate(3-) + AMP + L-asparagine zwitterion ⇌ NH4(+) + ATP + L-aspartate(1-)  (intracellular)
   Genes: lpl2786

5. gamma-Amino-gamma-cyanobutanoate aminohydrolase, EC 3.5.5.1
   2 H2O + gamma-Amino-gamma-cyanobutanoate ⇌ NH4(+) + glutamate(1-)  (intracellular)
   Genes: lpl0979

6. (5-Glutamyl)-peptide:amino-acid 5-glutamyltransferase, EC 2.3.2.2
   H2O + gamma-Glutamyl-beta-cyanoalanine ⇌ H(+) + 3-cyano-L-alaninate + L-glutamate  (intracellular)
   Genes: lpl0591

7. gamma-Glutamyl-beta-aminopropiononitrile amidohydrolase, EC 2.3.2.2
   H2O + gamma-glutamyl-beta-aminopropiononitrile ⇌ β-aminopropionitrile + L-glutamate  (intracellular)
   Genes: lpl0591

Subsystem: Cyanoamino acid metabolism